A KEGG organism pathway
Organism: Alteromonas sp. 4B03 (Prokaryotes > Bacteria > other Gammaproteobacteria > Alteromonas)
Derived from the reference map by orthology, which does not show that the pathway is active here.
Only part of this genome's gene assignments is listed here.

## Genes
  fliM (VYL94_04965): flagellar motor switch protein FliM [K02416]

This pathway is Bacterial chemotaxis - Alteromonas sp. 4B03.
KEGG pathway alts02030
Class: Cellular Processes > Cell motility
